Porphyrin and chlorophyll metabolism in Brevundimonas subvibrioides ATCC 15264
Subsystem of KBase model GCF_000144605.1, a genome-scale metabolic model of Brevundimonas subvibrioides ATCC 15264. It holds 28 reactions and 22 genes.
The model file names no subsystems; reactions are grouped by the subsystem or pathway that their identifiers have in BiGG, VMH, KEGG or MetaCyc, so a group may be only a fragment of its pathway.

1. Uroporphyrinogen I carboxy-lyase, EC 4.1.1.37
   4 H+ + UroporphyrinogenI ⇌ 4 CO2 + CoproporphyrinogenI  (cytosol)
   Genes: BRESU_RS01820
   KEGG R04972

2. ATP-dependent ferredoxin:protochlorophyllide-a 7,8-oxidoreductase, EC 1.18.-.-, 1.3.7.7
   H2O + ATP + H+ + Protochlorophyllide ⇌ ADP + Phosphate + Chlorophyllide  (cytosol)
   Genes: BRESU_RS15305 or BRESU_RS15310 or BRESU_RS15320
   KEGG R06282

3. chlorophyllide-a:phytyl-diphosphate phytyltransferase, EC 2.5.1.62
   H+ + Chlorophyllide + Phytyl diphosphate ⇌ PPi + Chlorophyll a  (cytosol)
   Genes: BRESU_RS15285
   KEGG R06284

4. L-Glutamate:tRNA(Glu) ligase (AMP-forming), EC 6.1.1.17, 6.1.1.24
   ATP + L-Glutamate + tRNA-Glu → PPi + AMP + H+ + L-Glutamyl-tRNA-Glu  (cytosol)
   Genes: BRESU_RS10650
   KEGG R05578

5. 5-aminolevulinate hydro-lyase (adding 5-aminolevulinate and cyclizing; porphobilinogen-forming), EC 4.2.1.24
   2 5-Aminolevulinate → 2 H2O + H+ + Porphobilinogen  (cytosol)
   Genes: BRESU_RS09280
   KEGG R00036

6. porphobilinogen:(4-[2-carboxyethyl]-3-[carboxymethyl]pyrrol-2-yl)methyltransferase (hydrolysing), EC 2.5.1.61, 4.3.1.8
   H2O + 4 Porphobilinogen → 4 NH3 + Hydroxymethylbilane  (cytosol)
   Genes: BRESU_RS02060
   KEGG R00084

7. Hydroxymethylbilane hydro-lyase(cyclizing), EC 4.2.1.75
   Hydroxymethylbilane ⇌ H2O + UroporphyrinogenIII  (cytosol)
   Genes: BRESU_RS02055
   KEGG R03165

8. Uroporphyrinogen-III carboxy-lyase, EC 4.1.1.37
   4 H+ + UroporphyrinogenIII ⇌ 4 CO2 + CoproporphyrinogenIII  (cytosol)
   Genes: BRESU_RS01820
   KEGG R03197

9. coproporphyrinogen-III:S-adenosyl-L-methionine oxidoreductase(decarboxylating), EC 1.3.98.3, 1.3.99.22
   2 S-Adenosyl-L-methionine + CoproporphyrinogenIII ⇌ 2 CO2 + 2 L-Methionine + ProtoporphyrinogenIX + 2 5'-Deoxyadenosine  (cytosol)
   Genes: BRESU_RS10370
   KEGG R06895

10. Coproporphyrinogen:oxygen oxidoreductase(decarboxylating), EC 1.3.3.3
   O2 + 2 H+ + CoproporphyrinogenIII ⇌ 2 H2O + 2 CO2 + ProtoporphyrinogenIX  (cytosol)
   Genes: BRESU_RS13595
   KEGG R03220

11. Protoporphyrinogen-IX:oxygen oxidoreductase, EC 1.3.3.4
   3 O2 + 2 ProtoporphyrinogenIX → 6 H2O + 2 Protoporphyrin  (cytosol)
   KEGG R03222

12. Magnesium-protoporphyrin IX chelatase, EC 6.6.1.1
   H2O + ATP + Mg + Protoporphyrin ⇌ ADP + Phosphate + 3 H+ + Mg-protoporphyrin IX  (cytosol)
   Genes: BRESU_RS15255 or BRESU_RS15315 or BRESU_RS15250
   KEGG R03877

13. S-adenosyl-L-methionine:magnesium-protoporphyrin-IX O-methyltransferase, EC 2.1.1.11
   S-Adenosyl-L-methionine + Mg-protoporphyrin IX ⇌ S-Adenosyl-homocysteine + Mg-Protoporphyrin IX 13-monomethyl ester  (cytosol)
   Genes: BRESU_RS15325
   KEGG R04237

14. magnesium-protoporphyrin-IX 13-monomethyl ester,NADPH:oxygen oxidoreductase (hydroxylating), EC 1.14.13.81
   NADPH + O2 + H+ + Mg-Protoporphyrin IX 13-monomethyl ester ⇌ H2O + NADP + 13(1)-Hydroxy-Mg-protoporphyrin IX 13-monomethyl ester  (cytosol)
   Genes: BRESU_RS15355
   KEGG R06265

15. magnesium-protoporphyrin-IX 13-monomethyl ester,NADPH:oxygen oxidoreductase (hydroxylating), EC 1.14.13.81
   NADPH + O2 + H+ + 13(1)-Hydroxy-Mg-protoporphyrin IX 13-monomethyl ester ⇌ 2 H2O + NADP + 13(1)-Oxo-Mg-protoporphyrin IX 13-monomethyl ester  (cytosol)
   Genes: BRESU_RS15355
   KEGG R06266

16. magnesium-protoporphyrin-IX 13-monomethyl ester,NADPH:oxygen oxidoreductase (hydroxylating), EC 1.14.13.81
   NADPH + O2 + 13(1)-Oxo-Mg-protoporphyrin IX 13-monomethyl ester ⇌ 2 H2O + NADP + Divinylprotochlorophyllide  (cytosol)
   Genes: BRESU_RS15355
   KEGG R06267

17. protoheme ferro-lyase (protoporphyrin-forming), EC 4.99.1.1
   Protoporphyrin + Fe2+ ⇌ Heme + 2 H+  (cytosol)
   Genes: BRESU_RS01825
   KEGG R00310

18. protoheme IX farnesyltransferase, EC 2.5.1.-
   H2O + Heme + Farnesyldiphosphate ⇌ PPi + H+ + hemeO  (cytosol)
   Genes: BRESU_RS04005
   KEGG R07411

19. hydrogenobyrinic-acid-a,c-diamide:cobalt cobalt-ligase (ADP-forming), EC 6.6.1.2
   H2O + ATP + Co2+ + Hydrogenobyrinate diamide ⇌ ADP + Phosphate + 2 H+ + Cob(II)yrinate diamide  (cytosol)
   Genes: BRESU_RS11235 or BRESU_RS03555
   KEGG R05227

20. S-Adenosyl-L-methionine:uroporphyrin-III C-methyltransferase, EC 4.99.1.4
   2 H+ + Siroheme ⇌ Sirohydrochlorin + Fe2+  (cytosol)
   Genes: BRESU_RS07360
   KEGG R02864

21. Fe(II):oxygen oxidoreductase, EC 1.16.3.1
   O2 + 4 H+ + 4 Fe2+ ⇌ 2 H2O + 4 fe3  (cytosol)
   Genes: BRESU_RS04845
   KEGG R00078

22. Nicotinate-nucleotide:dimethylbenzimidazole phospho-D-ribosyltransferase, EC 2.4.2.21
   Nicotinate ribonucleotide + Dimethylbenzimidazole → H+ + Niacin + alpha-Ribazole 5'-phosphate  (cytosol)
   KEGG R04148

23. alpha-ribazole 5-phosphate phosphatase, EC 3.1.3.73
   H2O + alpha-Ribazole 5'-phosphate → Phosphate + alpha-Ribazole  (cytosol)
   KEGG R04594

24. Adenosylcobalamin 5'-phosphate synthase, EC 2.7.8.26
   alpha-Ribazole + Adenosylcobinamide-GDP → H+ + GMP + Calomide  (cytosol)
   KEGG R05223

25. ATP:cobinamide Cobeta-adenosyltransferase, EC 2.5.1.17
   ATP + H+ + Cobinamide → Triphosphate + Adenosyl cobinamide  (cytosol)
   KEGG R07268

26. Adenosyl cobinamide kinase, EC 2.7.1.156
   ATP + Adenosyl cobinamide → ADP + H+ + Adenosyl cobinamide phosphate  (cytosol)
   KEGG R05221

27. Adenosyl cobinamide phosphate guanyltransferase, EC 2.7.7.62
   GTP + Adenosyl cobinamide phosphate → PPi + H+ + Adenosylcobinamide-GDP  (cytosol)
   KEGG R05222

28. S-Adenosyl-L-methionine:uroporphyrin-III C-methyltransferase, EC 1.3.1.76
   NAD + Precorrin 2 → NADH + 2 H+ + Sirohydrochlorin  (cytosol)
   KEGG R03947